Gut microbiome atlas model msp_0603c: Glutathione metabolism
Organism: Selenomonas artemidis (metagenomic species pangenome msp_0603c)
4 reactions.
The model file names no subsystems; reactions are grouped by the subsystem or pathway that their identifiers have in BiGG, VMH, KEGG or MetaCyc, so a group may be only a fragment of its pathway.

- NADPH + H+ + Oxidized glutathione => NADP + 2 GSH in the cytosol. glutathione:NADP+ oxidoreductase (EC 1.6.4.2, 1.8.1.7), no gene assigned.
- H2O + GSH <=> L-Glutamate + Cys-Gly in the cytosol. glutathione hydralase (periplasmic) (EC 2.3.2.2, 3.4.11.4), no gene assigned.
- H2O + Cys-Gly <=> Glycine + L-Cysteine in the cytosol. membrane alanyl aminopeptidase (EC 3.4.11.2, 3.4.11.1, 3.4.11.23, 3.4.13.3), no gene assigned.
- S-Adenosylmethioninamine + Cadaverine => H+ + 5-Methylthioadenosine + Aminopropylcadaverine in the cytosol. S-adenosylmethioninamine:cadaverine 3-aminopropyltransferase (EC 2.5.1.16), no gene assigned.